The Consensus Genome-Scale Metabolic Model of Yeast (hongzhonglu/digital_cell_course): Pantothenate and coa biosynthesis
Organism: Saccharomyces cerevisiae S288C
10 reactions and 11 genes.

- 2-dehydropantoate + H+ + NADPH => (R)-pantoate + NADP(+) in the cytoplasm. 2-dehydropantoate 2-reductase (EC 1.1.1.169), encoded by PAN5. KEGG R02472; MetaNetX MNXR97779.
- (R)-pantoate + ATP + beta-alanine => (R)-pantothenate + AMP + diphosphate + H+ in the cytoplasm. pantothenate synthase (EC 6.3.2.1), encoded by PAN6. KEGG R02473; MetaNetX MNXR102345.
- (R)-pantothenate + ATP => (R)-4'-phosphopantothenic acid + ADP + H+ in the cytoplasm. pantothenate kinase (EC 2.7.1.33), encoded by CAB1. KEGG R03018; MetaNetX MNXR103050.
- (R)-4'-phosphopantothenic acid + CTP + L-cysteine => CMP + diphosphate + H+ + N-[(R)-4-phosphonopantothenoyl]-L-cysteine in the cytoplasm. phosphopantothenate-cysteine ligase (EC 6.3.2.5), encoded by CAB2. KEGG R04231; MetaNetX MNXR103119.
- H+ + N-[(R)-4-phosphonopantothenoyl]-L-cysteine => CO2 + pantetheine 4'-phosphate in the cytoplasm. phosphopantothenoylcysteine decarboxylase (EC 4.1.1.36), encoded by CAB3 and SIS2 and VHS3. KEGG R03269; MetaNetX MNXR103098.
- ATP + H+ + pantetheine 4'-phosphate => 3'-dephospho-CoA + diphosphate in the cytoplasm. pantetheine-phosphate adenylyltransferase (EC 2.7.7.3), encoded by CAB4. PMID 19266201. KEGG R03035; MetaNetX MNXR95892.
- 3'-dephospho-CoA + ATP => ADP + CoA + H+ in the cytoplasm. dephospho-CoA kinase, encoded by CAB5. KEGG R00130; MetaNetX MNXR97762.
- 3-methyl-2-oxobutanoate + 5,10-methylenetetrahydrofolate + H2O => 2-dehydropantoate + THF in the mitochondrion. 3-methyl-2-oxobutanoate hydroxymethyltransferase (EC 2.1.2.11), encoded by ECM31. KEGG R01226; MetaNetX MNXR101702.
- CoA + H2O => adenosine 3',5'-bismonophosphate + 2 H+ + pantetheine 4'-phosphate in the mitochondrion. acyl carrier protein synthase (EC 2.7.8.7), encoded by PPT2. KEGG R10747; MetaNetX MNXR95402.
- ATP + H+ + pantetheine 4'-phosphate => 3'-dephospho-CoA + diphosphate in the mitochondrion. panthetheine-phosphate adenylyltransferase, no gene assigned. KEGG R03035; MetaNetX MNXR95892.